NT5037 (franciscozorrilla/melanie_screen_GEMs): Glycine and Serine Metabolism
Organism: an organism or community that the file does not name
7 reactions and 12 genes.
The model file names no subsystems; reactions are grouped by the subsystem or pathway that their identifiers have in BiGG, VMH, KEGG or MetaCyc, so a group may be only a fragment of its pathway.

1. Glycerate kinase, EC 2.7.1.31
   ATP + (R)-Glycerate → D-Glycerate 2-phosphate + ADP + H+  (cytosol)
   Genes: NC_014376_1_2534

2. Phosphoglycerate dehydrogenase, EC 1.1.1.95
   3-Phospho-D-glycerate + NAD+ → 3-Phosphohydroxypyruvate + H+ + NADH  (cytosol)
   Genes: NC_014376_1_1536 or NC_014376_1_3608

3. Phosphoserine transaminase, EC 2.6.1.52
   3-Phosphohydroxypyruvate + L-Glutamate → 2-Oxoglutarate + O-Phospho-L-serine  (cytosol)
   Genes: NC_014376_1_3609

4. Phosphoserine phosphatase (L-serine), EC 3.1.3.3
   H2O + O-Phospho-L-serine → Phosphate + L-Serine  (cytosol)
   Genes: NC_014376_1_1867

5. Glycine hydroxymethyltransferase, reversible, EC 2.1.2.1
   L-Serine + 5,6,7,8-Tetrahydrofolate ⇌ Glycine + H2O + 5,10-Methylenetetrahydrofolate  (cytosol)
   Genes: NC_014376_1_654

6. L-serine deaminase, EC 4.3.1.19
   L-Serine → Ammonium + Pyruvate  (cytosol)
   Genes: NC_014376_1_1902 or NC_014376_1_3765 or (NC_014376_1_324 and NC_014376_1_826) or (NC_014376_1_825 and NC_014376_1_826)

7. L-threonine dehydrogenase, EC 1.1.1.103
   NAD+ + L-Threonine → L-2-Amino-3-oxobutanoate + H+ + NADH  (cytosol)
   Genes: NC_014376_1_2062

Genes: NC_014376_1_654, NC_014376_1_2534, NC_014376_1_1536, NC_014376_1_3608, NC_014376_1_3609, NC_014376_1_1867, NC_014376_1_1902, NC_014376_1_3765, NC_014376_1_324, NC_014376_1_826, NC_014376_1_825, NC_014376_1_2062